Glycolysis/gluconeogenesis in Helicobacter pylori OK113
Subsystem of AGORA2 Helicobacter pylori OK113, a genome-scale metabolic model of Helicobacter pylori OK113, version 2.01. It holds 21 reactions and 21 genes.
Reactions are grouped by the subsystem they have in other AGORA2 strains.

1. Acetyl Coenzyme A Synthetase (ACS), EC 6.2.1.1
   Acetate + ATP + CoA -> Acetyl-CoA + AMP + Diphosphate  (cytoplasm)
   Genes: HPOK113_RS02125 or WP_015427587.1
   Rhea 23179; KEGG R00235; MetaNetX MNXR95413

2. pyruvate dehydrogenase (dihydrolipoamide) reversible (PDHbr), EC 2.3.1.12
   S-Acetyldihydrolipoamide + CoA <-> Acetyl-CoA + dihydrolipoamide  (cytoplasm)
   MetaNetX MNXR55828

3. pyruvate dehydrogenase (dihydrolipoamide dehydrogenase) (PDHc), EC 1.8.1.4
   dihydrolipoamide + NAD+ -> H+ + lipoamide + NADH  (cytoplasm)
   MetaNetX MNXR55548

4. pyruvate dehydrogenase (lipoamide) (PDHa), EC 1.2.4.1
   H+ + lipoamide + Pyruvate -> S-Acetyldihydrolipoamide + CO2  (cytoplasm)

5. alcohol dehydrogenase (ethanol) (ALCD2x), EC 1.1.1.1, 1.1.1.71
   Ethanol + NAD+ <-> Acetaldehyde + H+ + NADH  (cytoplasm)
   Genes: HPOK113_RS05430 or HPOK113_RS05430
   Rhea 25293; KEGG R00754; MetaNetX MNXR95725

6. Enolase (ENO), EC 4.2.1.11
   D-Glycerate 2-phosphate <-> H2O + Phosphoenolpyruvate  (cytoplasm)
   Genes: 1248725.3.183_3.peg
   Rhea 10167; KEGG R00658; MetaNetX MNXR97932

7. Fructose-Bisphosphate Aldolase (FBA), EC 4.1.2.13
   D-Fructose 1,6-bisphosphate <-> Dihydroxyacetone phosphate + Glyceraldehyde 3-phosphate  (cytoplasm)
   Genes: 1248725.3.206_5.peg
   Rhea 14732; KEGG R01068; MetaNetX MNXR99459

8. Triose-Phosphate Isomerase (TPI), EC 5.3.1.1
   Dihydroxyacetone phosphate <-> Glyceraldehyde 3-phosphate  (cytoplasm)
   Genes: 1248725.3.225_45.peg
   KEGG R01015; MetaNetX MNXR104918

9. Glyceraldehyde-3-Phosphate Dehydrogenase (GAPD), EC 1.2.1.12, 1.2.1.59
   Glyceraldehyde 3-phosphate + NAD+ + phosphate <-> 3-Phospho-D-glyceroyl phosphate + H+ + NADH  (cytoplasm)
   Genes: 1248725.3.1006_11.peg or 1248725.3.61_11.peg
   Rhea 10303; KEGG R01061; MetaNetX MNXR100040

10. Diphosphoglyceromutase (DPGM), EC 5.4.2.4
   3-Phospho-D-glyceroyl phosphate <-> 2,3-bisphosphonato-D-glycerate(5-) + H+  (cytoplasm)
   Genes: WP_015428252.1 or HPOK113_RS06325
   MetaNetX MNXR97765

11. Phosphoglycerate Kinase (PGK), EC 2.7.2.3
   3-Phospho-D-glycerate + ATP <-> 3-Phospho-D-glyceroyl phosphate + ADP  (cytoplasm)
   Genes: 1248725.3.62_30.peg
   Rhea 14804; KEGG R01512; MetaNetX MNXR102538

12. Fructose-Bisphosphatase (FBP), EC 3.1.3.11
   D-Fructose 1,6-bisphosphate + H2O -> D-Fructose 6-phosphate + phosphate  (cytoplasm)
   Genes: 1248725.3.1602_8.peg
   MetaNetX MNXR99465

13. beta-D-Glucose 6-phosphate ketol-isomerase (G6PI3), EC 5.3.1.9
   beta-D-glucose 6-phosphate <-> D-Fructose 6-phosphate  (cytoplasm)
   Genes: HPOK113_RS05740 or WP_015428171.1
   MetaNetX MNXR82946

14. Glucose-6-Phosphate Isomerase (PGI), EC 5.3.1.9
   D-Glucose 6-phosphate <-> D-Fructose 6-phosphate  (cytoplasm)
   Genes: 1248725.3.1218_27.peg
   MetaNetX MNXR102535

15. Hexokinase (D-Glucose:ATP) (HEX1), EC 2.7.1.1, 2.7.1.2
   ATP + D-glucose -> ADP + D-Glucose 6-phosphate + H+  (cytoplasm)
   Genes: WP_001126851.1 or HPOK113_RS05425
   Rhea 17828; KEGG R00299; MetaNetX MNXR100612

16. alpha-D-Glucose 6-phosphate ketol-isomerase (G6PI), EC 5.3.1.9
   D-Glucose 6-phosphate <-> beta-D-glucose 6-phosphate  (cytoplasm)
   Genes: WP_015428171.1 or HPOK113_RS05740
   MetaNetX MNXR69084

17. Phosphoglucomutase (PGMT), EC 5.4.2.2, 5.4.2.5, 5.4.2.8
   D-Glucose 1-phosphate <-> D-Glucose 6-phosphate  (cytoplasm)
   Genes: HPOK113_RS06325
   KEGG R08639; MetaNetX MNXR102548

18. ATPD-glucose 6-phosphotransferase (HEXb), EC 2.7.1.1
   ATP + beta D-glucose -> ADP + beta-D-glucose 6-phosphate + H+  (cytoplasm)
   Genes: WP_001126851.1 or HPOK113_RS05425
   MetaNetX MNXR5673

19. Phosphofructokinase (PFK_2), EC 2.7.1.11
   ATP + D-Tagatose 6-phosphate -> ADP + H+ + D-Tagatose 1,6-biphosphate  (cytoplasm)
   Genes: WP_015428335.1
   MetaNetX MNXR4173

20. Phosphoglycerate Mutase (PGM), EC 5.4.2.1, 5.4.2.11, 5.4.2.12
   D-Glycerate 2-phosphate <-> 3-Phospho-D-glycerate  (cytoplasm)
   Genes: 1248725.3.1063_34.peg
   Rhea 15904; KEGG R01518; MetaNetX MNXR102547

21. phosphoenolpyruvate synthase (PPS), EC 2.7.9.2
   ATP + H2O + Pyruvate -> AMP + 2 H+ + Phosphoenolpyruvate + phosphate  (cytoplasm)
   Genes: HPOK113_RS00700 or WP_015427362.1
   MetaNetX MNXR4414

Genes: HPOK113_RS02125, WP_015427587.1, HPOK113_RS05430, WP_015428252.1, HPOK113_RS06325, 1248725.3.183_3.peg, 1248725.3.206_5.peg, 1248725.3.1602_8.peg, WP_015428171.1, HPOK113_RS05740, 1248725.3.1006_11.peg, 1248725.3.61_11.peg, WP_001126851.1, HPOK113_RS05425, WP_015428335.1, 1248725.3.1218_27.peg, 1248725.3.62_30.peg, 1248725.3.1063_34.peg, HPOK113_RS00700, WP_015427362.1, 1248725.3.225_45.peg